# Metabolic pathways - Actomonas lomoniglobus (part 3 of 6)
KEGG pathway slom01100
Organism: Actomonas lomoniglobus (Prokaryotes > Bacteria > Verrucomicrobiota > Actomonas)
Projected from a reference pathway through KEGG orthologs, so not all of it need apply to this organism.

Histidine biosynthesis, PRPP => histidine (module M00026, partly present)
1. 5-Phospho-alpha-D-ribose 1-diphosphate <=> 1-(5-Phospho-D-ribosyl)-ATP. 1-(5-Phospho-D-ribosyl)-ATP + Diphosphate <=> ATP + 5-Phospho-alpha-D-ribose 1-diphosphate (R01071, EC 2.4.2.17). Catalysed by ATP phosphoribosyltransferase: hisG (PXH66_07305).
2. 1-(5-Phospho-D-ribosyl)-ATP <=> Phosphoribosyl-AMP. Reaction R04035. No gene is listed for this step.
3. Phosphoribosyl-AMP <=> 5-(5-Phospho-D-ribosylaminoformimino)-1-(5-phosphoribosyl)-imidazole-4-carboxamide. Phosphoribosyl-AMP + H2O <=> 5-(5-Phospho-D-ribosylaminoformimino)-1-(5-phosphoribosyl)-imidazole-4-carboxamide (R04037, EC 3.5.4.19). Catalysed by phosphoribosyl-AMP cyclohydrolase: hisI (PXH66_04700).
4. 5-(5-Phospho-D-ribosylaminoformimino)-1-(5-phosphoribosyl)-imidazole-4-carboxamide <=> N-(5'-Phospho-D-1'-ribulosylformimino)-5-amino-1-(5''-phospho-D-ribosyl)-4-imidazolecarboxamide (R04640, EC 5.3.1.16). Catalysed by phosphoribosylformimino-5-aminoimidazole carboxamide ribotide isomerase: hisA (PXH66_10860).
5. N-(5'-Phospho-D-1'-ribulosylformimino)-5-amino-1-(5''-phospho-D-ribosyl)-4-imidazolecarboxamide <=> D-erythro-1-(Imidazol-4-yl)glycerol 3-phosphate. N-(5'-Phospho-D-1'-ribulosylformimino)-5-amino-1-(5''-phospho-D-ribosyl)-4-imidazolecarboxamide + L-Glutamine <=> D-erythro-1-(Imidazol-4-yl)glycerol 3-phosphate + 1-(5'-Phosphoribosyl)-5-amino-4-imidazolecarboxamide + L-Glutamate (R04558, EC 4.3.2.10). Catalysed by imidazole glycerol-phosphate synthase subunit HisF: hisF (PXH66_09695); imidazole glycerol-phosphate synthase subunit HisH: hisH (PXH66_02145).
6. D-erythro-1-(Imidazol-4-yl)glycerol 3-phosphate <=> 3-(Imidazol-4-yl)-2-oxopropyl phosphate. D-erythro-1-(Imidazol-4-yl)glycerol 3-phosphate <=> 3-(Imidazol-4-yl)-2-oxopropyl phosphate + H2O (R03457, EC 4.2.1.19). Catalysed by imidazoleglycerol-phosphate dehydratase: hisB (PXH66_02140).
7. 3-(Imidazol-4-yl)-2-oxopropyl phosphate <=> L-Histidinol phosphate. L-Histidinol phosphate + 2-Oxoglutarate <=> 3-(Imidazol-4-yl)-2-oxopropyl phosphate + L-Glutamate (R03243, EC 2.6.1.9). Catalysed by histidinol-phosphate aminotransferase: hisC (PXH66_02135), hisC (PXH66_02765).
8. L-Histidinol phosphate <=> L-Histidinol. L-Histidinol phosphate + H2O <=> L-Histidinol + Orthophosphate (R03013, EC 3.1.3.15). Catalysed by histidinol-phosphatase (PHP family): PXH66_19650; histidinol-phosphatase: hisN (PXH66_00170).
9. L-Histidinol <=> L-Histidinal. L-Histidinol + NAD+ <=> L-Histidinal + NADH + H+ (R03012, EC 1.1.1.23). Catalysed by histidinol dehydrogenase: hisD (PXH66_02130).
10. L-Histidinal <=> L-Histidine. L-Histidinal + H2O + NAD+ <=> L-Histidine + NADH + H+ (R01163, EC 1.1.1.23). Catalysed by histidinol dehydrogenase: hisD.

KDO2-lipid A biosynthesis, Raetz pathway, LpxL-LpxM type (module M00060, partly present)
1. UDP-N-acetyl-alpha-D-glucosamine <=> UDP-3-O-(3-hydroxytetradecanoyl)-N-acetylglucosamine. (3R)-3-Hydroxytetradecanoyl-[acyl-carrier protein] + UDP-N-acetyl-alpha-D-glucosamine <=> Acyl-carrier protein + UDP-3-O-(3-hydroxytetradecanoyl)-N-acetylglucosamine (R04567, EC 2.3.1.129). Catalysed by UDP-N-acetylglucosamine acyltransferase: lpxA (PXH66_03015), lpxA (PXH66_04695).
2. UDP-3-O-(3-hydroxytetradecanoyl)-N-acetylglucosamine <=> UDP-3-O-(3-hydroxytetradecanoyl)-D-glucosamine. UDP-3-O-(3-hydroxytetradecanoyl)-N-acetylglucosamine + H2O <=> UDP-3-O-(3-hydroxytetradecanoyl)-D-glucosamine + Acetate (R04587, EC 3.5.1.108). Catalysed by UDP-3-O-[3-hydroxymyristoyl] N-acetylglucosamine deacetylase / 3-hydroxyacyl-[acyl-carrier-protein] dehydratase: PXH66_04690.
3. UDP-3-O-(3-hydroxytetradecanoyl)-D-glucosamine <=> UDP-2,3-bis(3-hydroxytetradecanoyl)glucosamine. UDP-3-O-(3-hydroxytetradecanoyl)-D-glucosamine + (3R)-3-Hydroxytetradecanoyl-[acyl-carrier protein] <=> UDP-2,3-bis(3-hydroxytetradecanoyl)glucosamine + Acyl-carrier protein (R04550, EC 2.3.1.191). Catalysed by UDP-3-O-[3-hydroxymyristoyl] glucosamine N-acyltransferase: lpxD (PXH66_04110).
4. UDP-2,3-bis(3-hydroxytetradecanoyl)glucosamine <=> Lipid X. UDP-2,3-bis(3-hydroxytetradecanoyl)glucosamine + H2O <=> UMP + Lipid X (R04549, EC 3.6.1.54). Catalysed by UDP-2,3-diacylglucosamine hydrolase: lpxI (PXH66_09785).
5. UDP-2,3-bis(3-hydroxytetradecanoyl)glucosamine + Lipid X <=> Lipid A disaccharide. UDP-2,3-bis(3-hydroxytetradecanoyl)glucosamine + Lipid X <=> UDP + Lipid A disaccharide (R04606, EC 2.4.1.182). Catalysed by lipid-A-disaccharide synthase: PXH66_13255.
6. Lipid A disaccharide <=> 2,3,2'3'-Tetrakis(3-hydroxytetradecanoyl)-D-glucosaminyl-1,6-beta-D-glucosamine 1,4'-bisphosphate. ATP + Lipid A disaccharide <=> ADP + 2,3,2'3'-Tetrakis(3-hydroxytetradecanoyl)-D-glucosaminyl-1,6-beta-D-glucosamine 1,4'-bisphosphate (R04657, EC 2.7.1.130). Catalysed by tetraacyldisaccharide 4'-kinase: lpxK (PXH66_09285).
7. 2,3,2'3'-Tetrakis(3-hydroxytetradecanoyl)-D-glucosaminyl-1,6-beta-D-glucosamine 1,4'-bisphosphate <=> 3-Deoxy-D-manno-octulosonyl-lipid IV(A). 2,3,2'3'-Tetrakis(3-hydroxytetradecanoyl)-D-glucosaminyl-1,6-beta-D-glucosamine 1,4'-bisphosphate + CMP-3-deoxy-D-manno-octulosonate <=> 3-Deoxy-D-manno-octulosonyl-lipid IV(A) + CMP (R04658, EC 2.4.99.12). Catalysed by 3-deoxy-D-manno-octulosonic-acid transferase: PXH66_04510.
8. 3-Deoxy-D-manno-octulosonyl-lipid IV(A) <=> KDO2-lipid IVA. 3-Deoxy-D-manno-octulosonyl-lipid IV(A) + CMP-3-deoxy-D-manno-octulosonate <=> KDO2-lipid IVA + CMP (R05074, EC 2.4.99.13). Catalysed by 3-deoxy-D-manno-octulosonic-acid transferase: PXH66_04510.
9. KDO2-lipid IVA <=> Lauroyl-KDO2-lipid IV(A). Dodecanoyl-[acyl-carrier protein] + KDO2-lipid IVA <=> Lauroyl-KDO2-lipid IV(A) + Acyl-carrier protein (R05146, EC 2.3.1.241). Catalysed by Kdo2-lipid IVA lauroyltransferase/acyltransferase: PXH66_05520.
10. Lauroyl-KDO2-lipid IV(A) <=> KDO2-lipid A. Reaction R05075. No gene is listed for this step.

Lysine biosynthesis, succinyl-DAP pathway, aspartate => lysine (module M00016, partly present)
1. L-Aspartate <=> 4-Phospho-L-aspartate. Reaction R00480 (PXH66_06585), as in step 1 of module M00527.
2. 4-Phospho-L-aspartate <=> L-Aspartate 4-semialdehyde. Reaction R02291 (PXH66_07915), as in step 2 of module M00527.
3. L-Aspartate 4-semialdehyde <=> (2S,4S)-4-Hydroxy-2,3,4,5-tetrahydrodipicolinate. Reaction R10147 (dapA, PXH66_13770, PXH66_15225), as in step 3 of module M00527.
4. (2S,4S)-4-Hydroxy-2,3,4,5-tetrahydrodipicolinate <=> 2,3,4,5-Tetrahydrodipicolinate. Reaction R04198 (dapB), as in step 4 of module M00527. Alternatively: Reaction R04199 (dapB), as in step 4 of module M00527.
5. 2,3,4,5-Tetrahydrodipicolinate <=> N-Succinyl-2-L-amino-6-oxoheptanedioate. Reaction R04365. No gene is listed for this step.
6. N-Succinyl-2-L-amino-6-oxoheptanedioate <=> N-Succinyl-LL-2,6-diaminoheptanedioate. N-Succinyl-LL-2,6-diaminoheptanedioate + 2-Oxoglutarate <=> N-Succinyl-2-L-amino-6-oxoheptanedioate + L-Glutamate (R04475, EC 2.6.1.17). Catalysed by acetylornithine/N-succinyldiaminopimelate aminotransferase: PXH66_16340.
7. N-Succinyl-LL-2,6-diaminoheptanedioate <=> LL-2,6-Diaminoheptanedioate. N-Succinyl-LL-2,6-diaminoheptanedioate + H2O <=> Succinate + LL-2,6-Diaminoheptanedioate (R02734, EC 3.5.1.18). Catalysed by succinyl-diaminopimelate desuccinylase: PXH66_19645.
8. LL-2,6-Diaminoheptanedioate <=> meso-2,6-Diaminoheptanedioate. Reaction R02735 (dapF), as in step 6 of module M00527.
9. meso-2,6-Diaminoheptanedioate <=> L-Lysine. Reaction R00451 (PXH66_02400, PXH66_13295, lysA), as in step 7 of module M00527.

Riboflavin biosynthesis, plants and bacteria, GTP => riboflavin/FMN/FAD (module M00125, partly present)
1. GTP <=> 2,5-Diamino-6-(5-phospho-D-ribosylamino)pyrimidin-4(3H)-one. GTP + 4 H2O <=> Formate + 2,5-Diamino-6-(5-phospho-D-ribosylamino)pyrimidin-4(3H)-one + 2 Orthophosphate (R00425, EC 3.5.4.25). Catalysed by 3,4-dihydroxy 2-butanone 4-phosphate synthase / GTP cyclohydrolase II: ribB (PXH66_00030).
2. 2,5-Diamino-6-(5-phospho-D-ribosylamino)pyrimidin-4(3H)-one <=> 5-Amino-6-(5'-phosphoribosylamino)uracil. 2,5-Diamino-6-(5-phospho-D-ribosylamino)pyrimidin-4(3H)-one + H2O <=> 5-Amino-6-(5'-phosphoribosylamino)uracil + Ammonia (R03459, EC 3.5.4.26). Catalysed by diaminohydroxyphosphoribosylaminopyrimidine deaminase / 5-amino-6-(5-phosphoribosylamino)uracil reductase: ribD (PXH66_09440).
3. 5-Amino-6-(5'-phosphoribosylamino)uracil <=> 5-Amino-6-(5'-phospho-D-ribitylamino)uracil. 5-Amino-6-(5'-phospho-D-ribitylamino)uracil + NADP+ <=> 5-Amino-6-(5'-phosphoribosylamino)uracil + NADPH + H+ (R03458, EC 1.1.1.193). Catalysed by diaminohydroxyphosphoribosylaminopyrimidine deaminase / 5-amino-6-(5-phosphoribosylamino)uracil reductase: ribD.
4. 5-Amino-6-(5'-phospho-D-ribitylamino)uracil <=> 5-Amino-6-(1-D-ribitylamino)uracil. Reaction R07280. No gene is listed for this step.
5. New starting compound: D-Ribulose 5-phosphate <=> L-3,4-Dihydroxybutan-2-one 4-phosphate. D-Ribulose 5-phosphate <=> L-3,4-Dihydroxybutan-2-one 4-phosphate + Formate (R07281, EC 4.1.99.12). Catalysed by 3,4-dihydroxy 2-butanone 4-phosphate synthase / GTP cyclohydrolase II: ribB.
6. 5-Amino-6-(1-D-ribitylamino)uracil + L-3,4-Dihydroxybutan-2-one 4-phosphate <=> 6,7-Dimethyl-8-(D-ribityl)lumazine. 5-Amino-6-(1-D-ribitylamino)uracil + L-3,4-Dihydroxybutan-2-one 4-phosphate <=> 6,7-Dimethyl-8-(D-ribityl)lumazine + 2 H2O + Orthophosphate (R04457, EC 2.5.1.78). Catalysed by 6,7-dimethyl-8-ribityllumazine synthase: ribH (PXH66_21680).
7. 6,7-Dimethyl-8-(D-ribityl)lumazine <=> Riboflavin. 2 6,7-Dimethyl-8-(D-ribityl)lumazine <=> Riboflavin + 5-Amino-6-(1-D-ribitylamino)uracil (R00066, EC 2.5.1.9). Catalysed by riboflavin synthase: PXH66_09745.
8. Riboflavin <=> FMN. ATP + Riboflavin <=> ADP + FMN (R00549, EC 2.7.1.26). Catalysed by riboflavin kinase / FMN adenylyltransferase: ribF (PXH66_07620).
9. FMN <=> FAD. ATP + FMN <=> Diphosphate + FAD (R00161, EC 2.7.7.2). Catalysed by riboflavin kinase / FMN adenylyltransferase: ribF.

Gluconeogenesis, oxaloacetate => fructose-6P (module M00003, partly present)
1. Oxaloacetate <=> Phosphoenolpyruvate. GTP + Oxaloacetate <=> GDP + Phosphoenolpyruvate + CO2 (R00431, EC 4.1.1.32). Catalysed by phosphoenolpyruvate carboxykinase (GTP): PXH66_16460. Alternatively: ITP + Oxaloacetate <=> IDP + Phosphoenolpyruvate + CO2 (R00726, EC 4.1.1.32). Catalysed by phosphoenolpyruvate carboxykinase (GTP): PXH66_16460.
2. Phosphoenolpyruvate <=> 2-Phospho-D-glycerate. Reaction R00658 (eno), as in step 9 of module M00001.
3. 2-Phospho-D-glycerate <=> 3-Phospho-D-glycerate. Reaction R01518 (gpmI), as in step 8 of module M00001.
4. 3-Phospho-D-glycerate <=> 3-Phospho-D-glyceroyl phosphate. Reaction R01512 (pgk), as in step 7 of module M00001.
5. 3-Phospho-D-glyceroyl phosphate <=> D-Glyceraldehyde 3-phosphate. Reaction R01061 (gap), as in step 6 of module M00001.
6. D-Glyceraldehyde 3-phosphate <=> Glycerone phosphate. Reaction R01015 (tpiA), as in step 5 of module M00001.
7. Glycerone phosphate + D-Glyceraldehyde 3-phosphate <=> D-Fructose 1,6-bisphosphate. Reaction R01068 (PXH66_09310), as in step 4 of module M00001.
8. D-Fructose 1,6-bisphosphate <=> D-Fructose 6-phosphate. Reaction R00762. No gene is listed for this step.

Menaquinone biosynthesis, chorismate (+ polyprenyl-PP) => menaquinol (module M00116, partly present)
1. Chorismate <=> Isochorismate (R01717, EC 5.4.4.2). Catalysed by menaquinone-specific isochorismate synthase: PXH66_09380.
2. Isochorismate <=> 2-Succinyl-5-enolpyruvyl-6-hydroxy-3-cyclohexene-1-carboxylate. Isochorismate + 2-Oxoglutarate <=> 2-Succinyl-5-enolpyruvyl-6-hydroxy-3-cyclohexene-1-carboxylate + CO2 (R08165, EC 2.2.1.9). Catalysed by 2-succinyl-5-enolpyruvyl-6-hydroxy-3-cyclohexene-1-carboxylate synthase: menD (PXH66_09375).
3. 2-Succinyl-5-enolpyruvyl-6-hydroxy-3-cyclohexene-1-carboxylate <=> (1R,6R)-6-Hydroxy-2-succinylcyclohexa-2,4-diene-1-carboxylate. Reaction R08166. No gene is listed for this step.
4. (1R,6R)-6-Hydroxy-2-succinylcyclohexa-2,4-diene-1-carboxylate <=> 2-Succinylbenzoate. 2-Succinylbenzoate + H2O <=> (1R,6R)-6-Hydroxy-2-succinylcyclohexa-2,4-diene-1-carboxylate (R04031, EC 4.2.1.113). Catalysed by o-succinylbenzoate synthase: PXH66_05645.
5. 2-Succinylbenzoate <=> 2-Succinylbenzoyl-CoA. ATP + 2-Succinylbenzoate + CoA <=> AMP + Diphosphate + 2-Succinylbenzoyl-CoA (R04030, EC 6.2.1.26). Catalysed by o-succinylbenzoate---CoA ligase: PXH66_05650.
6. 2-Succinylbenzoyl-CoA <=> 1,4-Dihydroxy-2-naphthoyl-CoA. 2-Succinylbenzoyl-CoA <=> 1,4-Dihydroxy-2-naphthoyl-CoA + H2O (R07263, EC 4.1.3.36). Catalysed by naphthoate synthase: menB (PXH66_09355).
7. 1,4-Dihydroxy-2-naphthoyl-CoA <=> 1,4-Dihydroxy-2-naphthoate. 1,4-Dihydroxy-2-naphthoyl-CoA + H2O <=> 1,4-Dihydroxy-2-naphthoate + CoA (R07262, EC 3.1.2.28). Catalysed by 1,4-dihydroxy-2-naphthoyl-CoA hydrolase: PXH66_05655.
8. 1,4-Dihydroxy-2-naphthoate + all-trans-Polyprenyl diphosphate <=> Demethylmenaquinol. all-trans-Polyprenyl diphosphate + 1,4-Dihydroxy-2-naphthoate <=> Demethylmenaquinol + Diphosphate + CO2 (R10757, EC 2.5.1.74). Catalysed by 1,4-dihydroxy-2-naphthoate polyprenyltransferase: PXH66_10020.
9. Demethylmenaquinol <=> Menaquinol. Demethylmenaquinol + S-Adenosyl-L-methionine <=> Menaquinol + S-Adenosyl-L-homocysteine (R09736, EC 2.1.1.163). Catalysed by demethylmenaquinone methyltransferase / 2-methoxy-6-polyprenyl-1,4-benzoquinol methylase: ubiE (PXH66_06505).

Methionine biosynthesis, aspartate => homoserine => methionine (module M00017, partly present)
1. L-Aspartate <=> 4-Phospho-L-aspartate. Reaction R00480 (PXH66_06585), as in step 1 of module M00527.
2. 4-Phospho-L-aspartate <=> L-Aspartate 4-semialdehyde. Reaction R02291 (PXH66_07915), as in step 2 of module M00527.
3. L-Aspartate 4-semialdehyde <=> L-Homoserine. Reaction R01773 (PXH66_06580), as in step 3 of module M00018. Alternatively: Reaction R01775 (PXH66_06580), as in step 3 of module M00018.
4. L-Homoserine <=> O-Succinyl-L-homoserine. Succinyl-CoA + L-Homoserine <=> CoA + O-Succinyl-L-homoserine (R01777, EC 2.3.1.46). Catalysed by homoserine O-acetyltransferase/O-succinyltransferase: PXH66_15895.
5. O-Succinyl-L-homoserine <=> L-Cystathionine. Reaction R03260. No gene is listed for this step.
6. From the product of step 3: L-Homoserine <=> O-Phospho-L-homoserine. Reaction R01771 (thrB), as in step 4 of module M00018.
7. O-Phospho-L-homoserine <=> L-Cystathionine. Reaction R13363. No gene is listed for this step.
8. L-Cystathionine <=> L-Homocysteine. L-Cystathionine + H2O <=> L-Homocysteine + Ammonia + Pyruvate (R01286, EC 4.4.1.13). Catalysed by cysteine-S-conjugate beta-lyase: PXH66_21820.
9. L-Homocysteine <=> L-Methionine. 5-Methyltetrahydrofolate + L-Homocysteine <=> Tetrahydrofolate + L-Methionine (R00946, EC 2.1.1.13). Catalysed by 5-methyltetrahydrofolate--homocysteine methyltransferase: metH (PXH66_00845), PXH66_18675, PXH66_22055.

C5 isoprenoid biosynthesis, non-mevalonate pathway (module M00096, partly present)
1. D-Glyceraldehyde 3-phosphate + Pyruvate <=> 1-Deoxy-D-xylulose 5-phosphate. Pyruvate + D-Glyceraldehyde 3-phosphate <=> 1-Deoxy-D-xylulose 5-phosphate + CO2 (R05636, EC 2.2.1.7). Catalysed by 1-deoxy-D-xylulose-5-phosphate synthase: dxs (PXH66_10690).
2. 1-Deoxy-D-xylulose 5-phosphate <=> 2-C-Methyl-D-erythritol 4-phosphate. 2-C-Methyl-D-erythritol 4-phosphate + NADP+ <=> 1-Deoxy-D-xylulose 5-phosphate + NADPH + H+ (R05688, EC 1.1.1.267). Catalysed by 1-deoxy-D-xylulose-5-phosphate reductoisomerase: dxr (PXH66_14455).
3. 2-C-Methyl-D-erythritol 4-phosphate <=> 4-(Cytidine 5'-diphospho)-2-C-methyl-D-erythritol. 2-C-Methyl-D-erythritol 4-phosphate + CTP <=> 4-(Cytidine 5'-diphospho)-2-C-methyl-D-erythritol + Diphosphate (R05633, EC 2.7.7.60). Catalysed by 2-C-methyl-D-erythritol 4-phosphate cytidylyltransferase: ispD (PXH66_11505).
4. 4-(Cytidine 5'-diphospho)-2-C-methyl-D-erythritol <=> 2-Phospho-4-(cytidine 5'-diphospho)-2-C-methyl-D-erythritol. 4-(Cytidine 5'-diphospho)-2-C-methyl-D-erythritol + ATP <=> 2-Phospho-4-(cytidine 5'-diphospho)-2-C-methyl-D-erythritol + ADP (R05634, EC 2.7.1.148). Catalysed by 4-diphosphocytidyl-2-C-methyl-D-erythritol kinase: ispE (PXH66_11495).
5. 2-Phospho-4-(cytidine 5'-diphospho)-2-C-methyl-D-erythritol <=> 2-C-Methyl-D-erythritol 2,4-cyclodiphosphate. 2-Phospho-4-(cytidine 5'-diphospho)-2-C-methyl-D-erythritol <=> 2-C-Methyl-D-erythritol 2,4-cyclodiphosphate + CMP (R05637, EC 4.6.1.12). Catalysed by 2-C-methyl-D-erythritol 2,4-cyclodiphosphate synthase: ispF (PXH66_11510).
6. 2-C-Methyl-D-erythritol 2,4-cyclodiphosphate <=> 1-Hydroxy-2-methyl-2-butenyl 4-diphosphate. 2-C-Methyl-D-erythritol 2,4-cyclodiphosphate + 2 Reduced ferredoxin <=> 1-Hydroxy-2-methyl-2-butenyl 4-diphosphate + H2O + 2 Oxidized ferredoxin (R08689, EC 1.17.7.1). Catalysed by (E)-4-hydroxy-3-methylbut-2-enyl-diphosphate synthase: ispG (PXH66_14465). Alternatively: 1-Hydroxy-2-methyl-2-butenyl 4-diphosphate + H2O + Oxidized flavodoxin <=> 2-C-Methyl-D-erythritol 2,4-cyclodiphosphate + Reduced flavodoxin (R10859, EC 1.17.7.3). Catalysed by (E)-4-hydroxy-3-methylbut-2-enyl-diphosphate synthase: ispG.
7. 1-Hydroxy-2-methyl-2-butenyl 4-diphosphate <=> Isopentenyl diphosphate. 1-Hydroxy-2-methyl-2-butenyl 4-diphosphate + 2 Reduced ferredoxin + 2 H+ <=> Isopentenyl diphosphate + 2 Oxidized ferredoxin + H2O (R05884, EC 1.17.7.4). Catalysed by 4-hydroxy-3-methylbut-2-en-1-yl diphosphate reductase: ispH (PXH66_09475).
8. Isopentenyl diphosphate <=> Dimethylallyl diphosphate. Reaction R01123. No gene is listed for this step.

Pimeloyl-ACP biosynthesis, BioC-BioH pathway, malonyl-ACP => pimeloyl-ACP (module M00572, partly present)
1. Malonyl-[acyl-carrier protein] <=> Malonyl-[acp] methyl ester. Reaction R09543. No gene is listed for this step.
2. Malonyl-[acp] methyl ester <=> 3-Ketoglutaryl-[acp] methyl ester. Malonyl-[acp] methyl ester + Malonyl-[acyl-carrier protein] <=> 3-Ketoglutaryl-[acp] methyl ester + CO2 + Acyl-carrier protein (R10115, EC 2.3.1.179, 2.3.1.41). Catalysed by 3-oxoacyl-[acyl-carrier-protein] synthase I: PXH66_11240, PXH66_19105, PXH66_19115; 3-oxoacyl-[acyl-carrier-protein] synthase II: fabF, PXH66_08130, PXH66_11635.
3. 3-Ketoglutaryl-[acp] methyl ester <=> 3-Hydroxyglutaryl-[acp] methyl ester. 3-Ketoglutaryl-[acp] methyl ester + NADPH + H+ <=> 3-Hydroxyglutaryl-[acp] methyl ester + NADP+ (R10116, EC 1.1.1.100). Catalysed by 3-oxoacyl-[acyl-carrier protein] reductase: fabG, PXH66_10165, PXH66_15380, PXH66_17340.
4. 3-Hydroxyglutaryl-[acp] methyl ester <=> Enoylglutaryl-[acp] methyl ester. 3-Hydroxyglutaryl-[acp] methyl ester <=> Enoylglutaryl-[acp] methyl ester + H2O (R10117, EC 4.2.1.59). Catalysed by 3-hydroxyacyl-[acyl-carrier-protein] dehydratase: PXH66_08150.
5. Enoylglutaryl-[acp] methyl ester <=> Glutaryl-[acp] methyl ester. Enoylglutaryl-[acp] methyl ester + NADPH + H+ <=> Glutaryl-[acp] methyl ester + NADP+ (R10118, EC 1.3.1.10). Catalysed by enoyl-[acyl-carrier protein] reductase I: PXH66_08155.
6. Glutaryl-[acp] methyl ester <=> 3-Ketopimeloyl-[acp] methyl ester. Glutaryl-[acp] methyl ester + Malonyl-[acyl-carrier protein] <=> 3-Ketopimeloyl-[acp] methyl ester + CO2 + Acyl-carrier protein (R10119, EC 2.3.1.179, 2.3.1.41). Catalysed by 3-oxoacyl-[acyl-carrier-protein] synthase I: PXH66_11240, PXH66_19105, PXH66_19115; 3-oxoacyl-[acyl-carrier-protein] synthase II: fabF, PXH66_08130, PXH66_11635.
7. 3-Ketopimeloyl-[acp] methyl ester <=> 3-Hydroxypimeloyl-[acp] methyl ester. 3-Ketopimeloyl-[acp] methyl ester + NADPH + H+ <=> 3-Hydroxypimeloyl-[acp] methyl ester + NADP+ (R10120, EC 1.1.1.100). Catalysed by 3-oxoacyl-[acyl-carrier protein] reductase: fabG, PXH66_10165, PXH66_15380, PXH66_17340.
8. 3-Hydroxypimeloyl-[acp] methyl ester <=> Enoylpimeloyl-[acp] methyl ester. 3-Hydroxypimeloyl-[acp] methyl ester <=> Enoylpimeloyl-[acp] methyl ester + H2O (R10121, EC 4.2.1.59). Catalysed by 3-hydroxyacyl-[acyl-carrier-protein] dehydratase: PXH66_08150.
9. Enoylpimeloyl-[acp] methyl ester <=> Pimeloyl-[acyl-carrier protein] methyl ester. Enoylpimeloyl-[acp] methyl ester + NADPH + H+ <=> Pimeloyl-[acyl-carrier protein] methyl ester + NADP+ (R10122, EC 1.3.1.10). Catalysed by enoyl-[acyl-carrier protein] reductase I: PXH66_08155.
10. Pimeloyl-[acyl-carrier protein] methyl ester <=> Pimeloyl-[acyl-carrier protein]. Reaction R09725. No gene is listed for this step.

Heme biosynthesis, bacteria, glutamyl-tRNA => coproporphyrin III => heme (module M00926, partly present)
1. L-Glutamyl-tRNA(Glu) <=> (S)-4-Amino-5-oxopentanoate. Reaction R04109 (hemA), as in step 2 of module M00121.
2. (S)-4-Amino-5-oxopentanoate <=> 5-Aminolevulinate. Reaction R02272 (hemL, PXH66_15365), as in step 3 of module M00121.
3. 5-Aminolevulinate <=> Porphobilinogen. Reaction R00036 (hemB), as in step 4 of module M00121.
4. Porphobilinogen <=> Hydroxymethylbilane. Reaction R00084 (hemC), as in step 5 of module M00121.
5. Hydroxymethylbilane <=> Uroporphyrinogen III. Reaction R03165 (cobA), as in step 6 of module M00121.
6. Uroporphyrinogen III <=> Coproporphyrinogen III. Reaction R03197 (hemE, PXH66_20435, PXH66_22720), as in step 7 of module M00121.
7. Coproporphyrinogen III <=> Coproporphyrin III. Coproporphyrinogen III + 3 Oxygen <=> Coproporphyrin III + 3 Hydrogen peroxide (R04178, EC 1.3.3.15). Catalysed by protoporphyrinogen/coproporphyrinogen III oxidase: hemG.
8. Coproporphyrin III <=> Fe-coproporphyrin III. Fe-coproporphyrin III + 2 H+ <=> Coproporphyrin III + Fe2+ (R11329, EC 4.99.1.9). Catalysed by protoporphyrin/coproporphyrin ferrochelatase: hemH.
9. Fe-coproporphyrin III <=> Heme. Reaction R11522. No gene is listed for this step.

De novo pyrimidine biosynthesis, glutamine (+ PRPP) => UMP (module M00051, partly present)
1. L-Glutamine <=> Carbamoyl phosphate. 2 ATP + L-Glutamine + HCO3- + H2O <=> 2 ADP + Orthophosphate + L-Glutamate + Carbamoyl phosphate (R00575, EC 6.3.5.5). Catalysed by carbamoyl-phosphate synthase large subunit: carB (PXH66_16255); carbamoyl-phosphate synthase small subunit: carA (PXH66_06015).
2. Carbamoyl phosphate <=> N-Carbamoyl-L-aspartate. Carbamoyl phosphate + L-Aspartate <=> Orthophosphate + N-Carbamoyl-L-aspartate (R01397, EC 2.1.3.2). Catalysed by aspartate carbamoyltransferase catalytic subunit: PXH66_04435, PXH66_04830.
3. N-Carbamoyl-L-aspartate <=> (S)-Dihydroorotate. (S)-Dihydroorotate + H2O <=> N-Carbamoyl-L-aspartate (R01993, EC 3.5.2.3). Catalysed by dihydroorotase: PXH66_04430, PXH66_18615.
4. (S)-Dihydroorotate <=> Orotate. (S)-Dihydroorotate + Fumarate <=> Orotate + Succinate (R01867, EC 1.3.98.1). Catalysed by dihydroorotate dehydrogenase (fumarate): PXH66_01295. Alternatively: (S)-Dihydroorotate + Quinone <=> Orotate + Hydroquinone (R01868, EC 1.3.5.2). Catalysed by dihydroorotate dehydrogenase: PXH66_04390.
5. Orotate + 5-Phospho-alpha-D-ribose 1-diphosphate <=> Orotidine 5'-phosphate. Orotidine 5'-phosphate + Diphosphate <=> Orotate + 5-Phospho-alpha-D-ribose 1-diphosphate (R01870, EC 2.4.2.10). Catalysed by orotate phosphoribosyltransferase: pyrE (PXH66_04120).
6. Orotidine 5'-phosphate <=> UMP. Orotidine 5'-phosphate <=> UMP + CO2 (R00965, EC 4.1.1.23). Catalysed by orotidine-5'-phosphate decarboxylase: pyrF (PXH66_11500).

Shikimate pathway, phosphoenolpyruvate + erythrose-4P => chorismate (module M00022, partly present)
1. Phosphoenolpyruvate + D-Erythrose 4-phosphate <=> 2-Dehydro-3-deoxy-D-arabino-heptonate 7-phosphate. Phosphoenolpyruvate + D-Erythrose 4-phosphate + H2O <=> 2-Dehydro-3-deoxy-D-arabino-heptonate 7-phosphate + Orthophosphate (R01826, EC 2.5.1.54). Catalysed by 3-deoxy-7-phosphoheptulonate synthase: PXH66_01005, PXH66_19670; 3-deoxy-7-phosphoheptulonate synthase: PXH66_08040.
2. 2-Dehydro-3-deoxy-D-arabino-heptonate 7-phosphate <=> 3-Dehydroquinate. 2-Dehydro-3-deoxy-D-arabino-heptonate 7-phosphate <=> 3-Dehydroquinate + Orthophosphate (R03083, EC 4.2.3.4). Catalysed by 3-dehydroquinate synthase: aroB (PXH66_03005).
3. 3-Dehydroquinate <=> 3-Dehydroshikimate. 3-Dehydroquinate <=> 3-Dehydroshikimate + H2O (R03084, EC 4.2.1.10). Catalysed by 3-dehydroquinate dehydratase II: aroQ (PXH66_06315).
4. 3-Dehydroshikimate <=> Shikimate. Reaction R02413. No gene is listed for this step.
5. Shikimate <=> Shikimate 3-phosphate. ATP + Shikimate <=> ADP + Shikimate 3-phosphate (R02412, EC 2.7.1.71). Catalysed by shikimate kinase: PXH66_11265.
6. Shikimate 3-phosphate <=> 5-O-(1-Carboxyvinyl)-3-phosphoshikimate. Phosphoenolpyruvate + Shikimate 3-phosphate <=> Orthophosphate + 5-O-(1-Carboxyvinyl)-3-phosphoshikimate (R03460, EC 2.5.1.19). Catalysed by 3-phosphoshikimate 1-carboxyvinyltransferase: aroA (PXH66_13225).
7. 5-O-(1-Carboxyvinyl)-3-phosphoshikimate <=> Chorismate. 5-O-(1-Carboxyvinyl)-3-phosphoshikimate <=> Chorismate + Orthophosphate (R01714, EC 4.2.3.5). Catalysed by chorismate synthase: aroC (PXH66_02385).

NAD biosynthesis, tryptophan => quinolinate => NAD (module M00912, partly present)
1. L-Tryptophan <=> L-Formylkynurenine. Reaction R00678. No gene is listed for this step.
2. L-Formylkynurenine <=> L-Kynurenine. L-Formylkynurenine + H2O <=> Formate + L-Kynurenine (R01959, EC 3.5.1.9). Catalysed by arylformamidase: PXH66_20015.
3. L-Kynurenine <=> 3-Hydroxy-L-kynurenine. Reaction R01960. No gene is listed for this step.
4. 3-Hydroxy-L-kynurenine <=> 3-Hydroxyanthranilate. 3-Hydroxy-L-kynurenine + H2O <=> 3-Hydroxyanthranilate + L-Alanine (R02668, EC 3.7.1.3). Catalysed by kynureninase: kynU (PXH66_20020).
5. 3-Hydroxyanthranilate <=> 2-Amino-3-carboxymuconate semialdehyde. Reaction R02665. No gene is listed for this step.
6. 2-Amino-3-carboxymuconate semialdehyde <=> Quinolinate. Quinolinate + H2O <=> 2-Amino-3-carboxymuconate semialdehyde (R04293). Non-enzymatic.
7. Quinolinate <=> Nicotinate D-ribonucleotide. Reaction R03348 (nadC), as in step 3 of module M00115.
8. Nicotinate D-ribonucleotide <=> Deamino-NAD+. Reaction R03005 (nadD), as in step 4 of module M00115.
9. Deamino-NAD+ <=> NAD+. Reaction R00257 (PXH66_08010), as in step 5 of module M00115.

Glucuronate degradation, glucuronate => pyruvate + glyceraldehyde-3P (module M00061, partly present)
1. D-Glucuronate <=> D-Fructuronate (R01482, EC 5.3.1.12). Catalysed by glucuronate isomerase: uxaC (PXH66_13020).
2. D-Fructuronate <=> D-Mannonate. Reaction R02454. No gene is listed for this step.
3. D-Mannonate <=> 2-Dehydro-3-deoxy-D-gluconate. D-Mannonate <=> 2-Dehydro-3-deoxy-D-gluconate + H2O (R05606, EC 4.2.1.8). Catalysed by mannonate dehydratase: PXH66_12425, PXH66_22085.
4. 2-Dehydro-3-deoxy-D-gluconate <=> 2-Dehydro-3-deoxy-6-phospho-D-gluconate. ATP + 2-Dehydro-3-deoxy-D-gluconate <=> ADP + 2-Dehydro-3-deoxy-6-phospho-D-gluconate (R01541, EC 2.7.1.45). Catalysed by 2-dehydro-3-deoxygluconokinase: PXH66_10245.
5. 2-Dehydro-3-deoxy-6-phospho-D-gluconate <=> Pyruvate + D-Glyceraldehyde 3-phosphate. 2-Dehydro-3-deoxy-6-phospho-D-gluconate <=> D-Glyceraldehyde 3-phosphate + Pyruvate (R05605, EC 4.1.2.14). Catalysed by 2-dehydro-3-deoxyphosphogluconate aldolase / (4S)-4-hydroxy-2-oxoglutarate aldolase: PXH66_05930, eda (PXH66_10250).

Pantothenate biosynthesis, valine/L-aspartate => pantothenate (module M00119, partly present)
1. L-Valine <=> 3-Methyl-2-oxobutanoic acid. Reaction R01214 (PXH66_05565, ilvE), as in step 5 of module M00019.
2. 3-Methyl-2-oxobutanoic acid <=> 2-Dehydropantoate. 5,10-Methylenetetrahydrofolate + 3-Methyl-2-oxobutanoic acid + H2O <=> Tetrahydrofolate + 2-Dehydropantoate (R01226, EC 2.1.2.11). Catalysed by 3-methyl-2-oxobutanoate hydroxymethyltransferase: panB (PXH66_16125).
3. 2-Dehydropantoate <=> (R)-Pantoate. Reaction R02472. No gene is listed for this step.
4. New starting compound: L-Aspartate <=> beta-Alanine. L-Aspartate <=> beta-Alanine + CO2 (R00489, EC 4.1.1.11). Catalysed by aspartate 1-decarboxylase: PXH66_09290.
5. (R)-Pantoate + beta-Alanine <=> Pantothenate. ATP + (R)-Pantoate + beta-Alanine <=> AMP + Diphosphate + Pantothenate (R02473, EC 6.3.2.1). Catalysed by pantoate--beta-alanine ligase: panC (PXH66_17525).

Pyridoxal phosphate biosynthesis, erythrose-4P => pyridoxal-P (module M00124, partly present)
1. D-Erythrose 4-phosphate <=> 4-Phospho-D-erythronate. Reaction R01825. No gene is listed for this step.
2. 4-Phospho-D-erythronate <=> 2-Oxo-3-hydroxy-4-phosphobutanoate. Reaction R04210. No gene is listed for this step.
3. 2-Oxo-3-hydroxy-4-phosphobutanoate <=> O-Phospho-4-hydroxy-L-threonine. Reaction R05085. No gene is listed for this step.
4. O-Phospho-4-hydroxy-L-threonine <=> 2-Amino-3-oxo-4-phosphonooxybutyrate. O-Phospho-4-hydroxy-L-threonine + NAD+ <=> 2-Amino-3-oxo-4-phosphonooxybutyrate + NADH + H+ (R05681, EC 1.1.1.262). Catalysed by 4-hydroxythreonine-4-phosphate dehydrogenase: pdxA (PXH66_03020).
5. 2-Amino-3-oxo-4-phosphonooxybutyrate <=> 3-Amino-2-oxopropyl phosphate. 2-Amino-3-oxo-4-phosphonooxybutyrate <=> 3-Amino-2-oxopropyl phosphate + CO2 (R07406, EC 1.1.1.262). Catalysed by 4-hydroxythreonine-4-phosphate dehydrogenase: pdxA.
6. 3-Amino-2-oxopropyl phosphate <=> Pyridoxine phosphate. 3-Amino-2-oxopropyl phosphate + 1-Deoxy-D-xylulose 5-phosphate <=> Pyridoxine phosphate + Orthophosphate + 2 H2O (R05838, EC 2.6.99.2). Catalysed by pyridoxine 5-phosphate synthase: PXH66_02180.
7. Pyridoxine phosphate <=> Pyridoxal phosphate. Pyridoxine phosphate + Oxygen <=> Hydrogen peroxide + Pyridoxal phosphate (R00278, EC 1.4.3.5). Catalysed by pyridoxamine 5'-phosphate oxidase: pdxH (PXH66_19640).

Pyrimidine deoxyribonucleotide biosynthesis, UDP => dTTP (module M00938, partly present)
1. UDP <=> dUDP. Reaction R02018 (PXH66_15670, PXH66_15675), as in step 7 of module M00053.
2. dUDP <=> dUTP. Reaction R02331 (ndk), as in step 8 of module M00053.
3. dUTP <=> dUMP. Reaction R02100. No gene is listed for this step.
4. dUMP <=> dTMP. Reaction R02101 or R06613. No gene is listed for this step.
5. dTMP <=> dTDP. ATP + dTMP <=> ADP + dTDP (R02094, EC 2.7.4.9). Catalysed by dTMP kinase: tmk (PXH66_08090).
6. dTDP <=> dTTP. ATP + dTDP <=> ADP + dTTP (R02093, EC 2.7.4.6). Catalysed by nucleoside-diphosphate kinase: ndk.

GDP-D-Rha4N biosynthesis, Fru-6P => GDP-D-Rha4N (module M01006, partly present)
1. D-Fructose 6-phosphate <=> D-Mannose 6-phosphate. D-Mannose 6-phosphate <=> D-Fructose 6-phosphate (R00772, EC 5.3.1.8). Catalysed by mannose-6-phosphate isomerase: PXH66_10140, PXH66_16730.
2. D-Mannose 6-phosphate <=> D-Mannose 1-phosphate. Reaction R01818. No gene is listed for this step.
3. D-Mannose 1-phosphate <=> GDP-mannose. GTP + D-Mannose 1-phosphate <=> Diphosphate + GDP-mannose (R00885, EC 2.7.7.13). Catalysed by mannose-1-phosphate guanylyltransferase: PXH66_05575.
4. GDP-mannose <=> GDP-4-dehydro-6-deoxy-D-mannose. Reaction R00888 (gmd), as in step 1 of module M01016.
5. GDP-4-dehydro-6-deoxy-D-mannose <=> GDP-4-amino-4,6-dideoxy-alpha-D-mannose. GDP-4-amino-4,6-dideoxy-alpha-D-mannose + 2-Oxoglutarate <=> GDP-4-dehydro-6-deoxy-D-mannose + L-Glutamate (R10460, EC 2.6.1.102). Catalysed by perosamine synthetase: PXH66_09000.

C10-C20 isoprenoid biosynthesis, bacteria (module M00364, partly present)
1. Dimethylallyl diphosphate + Isopentenyl diphosphate <=> Geranyl diphosphate. Dimethylallyl diphosphate + Isopentenyl diphosphate <=> Diphosphate + Geranyl diphosphate (R01658, EC 2.5.1.1). Catalysed by geranylgeranyl diphosphate synthase, type II: PXH66_04935.
